One subsystem of EL (cumbof/muODE), a genome-scale metabolic model of an organism or community that the file does not name: 22 reactions and 4 genes.

1. L-Leucine:2-oxoglutarate aminotransferase, EC 2.6.1.42
   2-Oxoglutarate + L-Leucine ⇌ L-Glutamate + 4MOP  (cytosol)
   Genes: CP001726_1_382
   KEGG R01090; MetaNetX MNXR96229

2. L-Valine:2-oxoglutarate aminotransferase, EC 2.6.1.42
   2-Oxoglutarate + L-Valine ⇌ L-Glutamate + 3-Methyl-2-oxobutanoate  (cytosol)
   Genes: CP001726_1_382
   KEGG R01214; MetaNetX MNXR96230

3. L-Isoleucine:2-oxoglutarate aminotransferase, EC 2.6.1.42
   2-Oxoglutarate + L-Isoleucine ⇌ L-Glutamate + 3MOP  (cytosol)
   Genes: CP001726_1_382
   KEGG R02199; MetaNetX MNXR96228

4. (R)-2,3-Dihydroxy-3-methylbutanoate:NADP+ oxidoreductase (isomerizing), EC 1.1.1.86
   NADP + (2R)-2,3-dihydroxy-3-methylbutanoate ⇌ H+ + NADPH + (2S)-2-hydroxy-2-methyl-3-oxobutanoate  (cytosol)
   Genes: CP001726_1_1871

5. (S)-2-Acetolactate pyruvate-lyase (carboxylating), EC 2.2.1.6
   TPP + (2S)-2-hydroxy-2-methyl-3-oxobutanoate ⇌ Pyruvate + 2-Hydroxyethyl-ThPP  (cytosol)
   Genes: CP001726_1_1873

6. pyruvate:pyruvate acetaldehydetransferase (decarboxylating), EC 2.2.1.6
   2 Pyruvate + H+ → CO2 + ALCTT  (cytosol)
   Genes: CP001726_1_1873
   KEGG R00006; MetaNetX MNXR106335

7. 2-Acetolactate pyruvate-lyase (carboxylating), EC 2.2.1.6
   ALCTT + TPP ⇌ Pyruvate + 2-Hydroxyethyl-ThPP  (cytosol)
   Genes: CP001726_1_1873
   KEGG R03050; MetaNetX MNXR107912

8. pyruvate:thiamin diphosphate acetaldehydetransferase (decarboxylating), EC 2.2.1.6
   Pyruvate + H+ + TPP → CO2 + 2-Hydroxyethyl-ThPP  (cytosol)
   Genes: CP001726_1_1873
   KEGG R00014; MetaNetX MNXR102428

9. (S)-2-Aceto-2-hydroxybutanoate pyruvate-lyase (carboxylating), EC 2.2.1.6
   2-Hydroxyethyl-ThPP + 2-Oxobutyrate ⇌ TPP + 2-Aceto-2-hydroxybutanoate  (cytosol)
   Genes: CP001726_1_1873

10. (S)-2-Aceto-2-hydroxybutanoate:NADP+ oxidoreductase (isomerizing), EC 1.1.1.86
   2-Aceto-2-hydroxybutanoate ⇌ (R)-3-Hydroxy-3-methyl-2-oxopentanoate  (cytosol)
   Genes: CP001726_1_1871

11. (R)-2,3-Dihydroxy-3-methylpentanoate:NADP+ oxidoreductase (isomerizing), EC 1.1.1.86
   NADP + 2,3-Dihydroxy-3-methylvalerate ⇌ H+ + NADPH + (R)-3-Hydroxy-3-methyl-2-oxopentanoate  (cytosol)
   Genes: CP001726_1_1871

12. ketol-acid reductoisomerase (2-Acetolactate), EC 1.1.1.86
   H+ + NADPH + 2-Aceto-2-hydroxybutanoate ⇌ NADP + 2,3-Dihydroxy-3-methylvalerate  (cytosol)
   Genes: CP001726_1_1871

13. (R)-2,3-Dihydroxy-3-methylpentanoate hydro-lyase, EC 4.2.1.9
   2,3-Dihydroxy-3-methylvalerate → H2O + 3MOP  (cytosol)
   Genes: CP001726_1_1874

14. dihydroxy-acid dehydratase (2,3-dihydroxy-3-methylpentanoate), EC 4.2.1.9
   2,3-Dihydroxy-3-methylvalerate → H2O + (R)-2-Oxo-3-methylpentanoate  (cytosol)
   Genes: CP001726_1_1874

15. pyruvate:2-oxobutanoate acetaldehydetransferase (decarboxylating), EC 2.2.1.6
   Pyruvate + H+ + 2-Oxobutyrate → CO2 + 2-Aceto-2-hydroxybutanoate  (cytosol)
   Genes: CP001726_1_1873

16. pyruvate:pyruvate acetaldehydetransferase (decarboxylating), EC 2.2.1.6
   2 Pyruvate + H+ → CO2 + (2S)-2-hydroxy-2-methyl-3-oxobutanoate  (cytosol)
   Genes: CP001726_1_1873

17. (S)-2-Acetolactate methylmutase, EC 1.1.1.86
   (2S)-2-hydroxy-2-methyl-3-oxobutanoate ⇌ 2-Oxo-3-hydroxyisovalerate  (cytosol)
   Genes: CP001726_1_1871

18. (R)-2,3-Dihydroxy-3-methylbutanoate:NADP+ oxidoreductase (isomerizing), EC 1.1.1.86
   NADP + 2,3-Dihydroxy-isovalerate ⇌ H+ + NADPH + 2-Oxo-3-hydroxyisovalerate  (cytosol)
   Genes: CP001726_1_1871

19. 2,3-Dihydroxy-3-methylbutanoate:NADP+ oxidoreductase (isomerizing), EC 1.1.1.86
   ALCTT + H+ + NADPH → NADP + 2,3-Dihydroxy-isovalerate  (cytosol)
   Genes: CP001726_1_1871
   KEGG R03051; MetaNetX MNXR107913

20. 2,3-Dihydroxy-3-methylbutanoate hydro-lyase, EC 4.2.1.9
   2,3-Dihydroxy-isovalerate → H2O + 3-Methyl-2-oxobutanoate  (cytosol)
   Genes: CP001726_1_1874
   KEGG R01209; MetaNetX MNXR106867

21. (R)-2,3-Dihydroxy-3-methylbutanoate hydro-lyase, EC 4.2.1.9
   (2R)-2,3-dihydroxy-3-methylbutanoate → H2O + 3-Methyl-2-oxobutanoate  (cytosol)
   Genes: CP001726_1_1874

22. 2-iminopropanoate deaminase, EC 3.5.99.10
   H2O + 2-iminiopropanoate → Pyruvate + NH3  (cytosol)

Subsystem: L-isoleucine biosynthesis I (from threonine)